Nitrogen metabolism in Escherichia coli APEC O1
Subsystem of AGORA2 Escherichia coli APEC O1, a genome-scale metabolic model of Escherichia coli APEC O1, version 2.01. It holds 4 reactions and 4 genes.

1. NADH:hydroxylamine oxidoreductase
   H2O + NAD+ + Ammonium ⇌ 2 H+ + Hydroxylamine + NADH  (cytosol)
   Genes: APECO1_RS04250 or WP_000458817.1

2. nitric oxide dioxygenase, EC 1.14.12.17
   NADH + 2 Nitric oxide + 2 O2 → H+ + NAD+ + 2 Nitrate  (cytosol)
   Genes: 405955.13.2832_88.peg

3. nitric oxide dioxygenase, EC 1.14.12.17
   NADPH + 2 Nitric oxide + 2 O2 → H+ + NADP+ + 2 Nitrate  (cytosol)
   Genes: 405955.13.2832_88.peg

4. Ureidoglycolate hydrolase, EC 3.5.3.19
   H2O + 2 H+ + (-)-Ureidoglycolate → CO2 + glyoxylate + 2 Ammonium  (cytosol)
   Genes: APECO1_RS02570